One subsystem of 2420313.3 (emmamglass/PATHGENN), a genome-scale metabolic model of Enterococcus sp. FDAARGOS_553: 4 reactions and 6 genes.
The model file names no subsystems; reactions are grouped by the subsystem or pathway that their identifiers have in BiGG, VMH, KEGG or MetaCyc, so a group may be only a fragment of its pathway.
Identifiers like emu:EMQU_1822 are KEGG genes, often of other species, which seem to stand in for this genome's matching genes.

reaction | equation | compartment | EC | gene rule | PMID
1-Deoxy-D-Xylulose-5-Phosphate Synthase | Pyruvate + H+ + Glyceraldehyde3-phosphate => CO2 + 1-deoxy-D-xylulose5-phosphate | cytosol | 2.2.1.7 | emu:EMQU_1822 | -
Thiamine Pyrophosphokinase | Thiamin + ATP <=> TPP + AMP + H+ | cytosol | 2.7.6.2 | ega:AL523_04835 | -
Thiamin Diphosphate Phosphohydrolase | H2O + TPP <=> Phosphate + H+ + Thiamine phosphate | cytosol | 3.6.1.15 | eav:EH197_17395 or ega:AL523_04845 or ecas:ECBG_00952 or psuu:Psuf_007680 | -
Rxnqt-4191.D | Thiamine phosphate + H2O => Phosphate + H+ + Thiamin | cytosol | 3.1.3.-, 3.1.3.100, 3.1.3.2 | eav:EH197_17395 or ega:AL523_04845 or ecas:ECBG_00952 or psuu:Psuf_007680 | -

Subsystem: Thiamine metabolism